Cardiolipin Biosynthesis CL(a-13:0/i-12:0/i-17:0/a-25:0)[rac] (SMP0553412)

Organism: Bos taurus
Category: Metabolite Pathway / Metabolic
Propagated by homology from SMP0375684

Reactions among these elements:
1. Dihydroxyacetone phosphate + NADH => Glycerol 3-phosphate + NAD; catalyst: Glycerol-3-phosphate dehydrogenase [NAD(+)], cytoplasmic (GPD1)
2. Anteisotridecanoyl-CoA + Glycerol 3-phosphate => Coenzyme A + LysoPA(a-13:0/0:0); catalyst: Glycerol-3-phosphate acyltransferase
3. LysoPA(a-13:0/0:0) + Isododecanoyl-CoA => PA(a-13:0/i-12:0) + Coenzyme A; catalyst: 1-Acyl-sn-glycerol-3-phosphate acyltransferase epsilon
4. Cytidine triphosphate + PA(a-13:0/i-12:0) => Pyrophosphate + CDP-DG(a-13:0/i-12:0); catalyst: Phosphatidate cytidylyltransferase 2
5. CDP-DG(a-13:0/i-12:0) + Glycerol 3-phosphate => PGP(a-13:0/i-12:0) + Cytidine monophosphate; catalyst: CDP-diacylglycerol--glycerol-3-phosphate 3-phosphatidyltransferase, mitochondrial

Proteins:
Glycerol-3-phosphate dehydrogenase [NAD(+)], cytoplasmic (GPD1, Q5EA88); Glycerol-3-phosphate dehydrogenase [NAD(+)], cytoplasmic (GPD1, Q2HJE6); Phosphatidate cytidylyltransferase 2 (CDS2, A0JNC1); CDP-diacylglycerol--glycerol-3-phosphate 3-phosphatidyltransferase, mitochondrial (PGS1, Q2KJ28); Glycerol-3-phosphate acyltransferase; 1-Acyl-sn-glycerol-3-phosphate acyltransferase epsilon; Phosphatidylglycerophosphatase and protein-tyrosine phosphatase 1; Cardiolipin synthase

Genes in the diagram:
GPAM, AGPAT4, PTPMT1, CRLS1

Metabolites:
Anteisotridecanoyl-CoA; CDP-DG(a-13:0/i-12:0); CDP-DG(i-17:0/a-25:0); Coenzyme A; Cytidine monophosphate; Cytidine triphosphate; Dihydroxyacetone phosphate; Glycerol 3-phosphate; Hydrogen Ion; Isododecanoyl-CoA; LysoPA(a-13:0/0:0); NAD; NADH; PA(a-13:0/i-12:0); PG(16:0/16:0); PGP(a-13:0/i-12:0); Phosphate; Pyrophosphate; Water

Description:
Cardiolipin (CL) is an important component of the inner mitochondrial membrane where it constitutes about 20% of the total lipid composition. It is essential for the optimal function of numerous enzymes that are involved in mitochondrial energy metabolism (Wikipedia). Cardiolipin biosynthesis occurs mainly in the mitochondria, but there also exists an alternative synthesis route for CDP-diacylglycerol that takes place in the endoplasmic reticulum. This second route may supplement this pathway. All membrane-localized enzymes are coloured dark green in the image. First, dihydroxyacetone phosphate (or glycerone phosphate) from glycolysis is used by the cytosolic enzyme glycerol-3-phosphate dehydrogenase [NAD(+)] to synthesize sn-glycerol 3-phosphate. Second, the mitochondrial outer membrane enzyme glycerol-3-phosphate acyltransferase esterifies an acyl-group to the sn-1 position of sn-glycerol 3-phosphate to form 1-acyl-sn-glycerol 3-phosphate (lysophosphatidic acid or LPA). Third, the enzyme 1-acyl-sn-glycerol-3-phosphate acyltransferase converts LPA into phosphatidic acid (PA or 1,2-diacyl-sn-glycerol 3-phosphate) by esterifying an acyl-group to the sn-2 position of the glycerol backbone. PA is then transferred to the inner mitochondrial membrane to continue cardiolipin synthesis. Fourth, magnesium-dependent phosphatidate cytidylyltransferase catalyzes the conversion of PA into CDP-diacylglycerol. Fifth, CDP-diacylglycerol--glycerol-3-phosphate 3-phosphatidyltransferase synthesizes phosphatidylglycerophosphate (PGP). Sixth, phosphatidylglycerophosphatase and protein-tyrosine phosphatase dephosphorylates PGP to form phosphatidylglycerol (PG). Last, cardiolipin synthase catalyzes the synthesis of cardiolipin by transferring a phosphatidyl group from a second CDP-diacylglycerol to PG. It requires a divalent metal cation cofactor.

References:
PMID 16305752, PMID 16276094, PMID 19393038